One subsystem of 2702.334 (emmamglass/bacterialvaginosis_interactions), a genome-scale metabolic model of Gardnerella vaginalis: 4 reactions and 4 genes.
The model file names no subsystems; reactions are grouped by the subsystem or pathway that their identifiers have in BiGG, VMH, KEGG or MetaCyc, so a group may be only a fragment of its pathway.
Identifiers like gva:HMPREF0424_0663 are KEGG genes, often of other species, which seem to stand in for this genome's matching genes.

1. 2-Hydroxybutyrate:NAD+ oxidoreductase, EC 1.1.1.27
   2-Hydroxybutyrate + NAD <-> 2-Oxobutyrate + NADH + H+  (cytosol)
   Genes: gva:HMPREF0424_0663

2. 2-Oxobutanoate formate lyase, EC 2.3.1.-, 2.3.1.54
   CoA + 2-Oxobutyrate <-> Formate + Propionyl-CoA  (cytosol)
   Genes: gva:HMPREF0424_0886

3. PTAALT-RXN, EC 2.3.1.-, 2.3.1.222, 2.3.1.8
   Propionyl-CoA + Phosphate <-> Propionyl phosphate + CoA  (cytosol)
   Genes: gva:HMPREF0424_0624

4. ATP:propanoate phosphotransferase, EC 2.7.2.1, 2.7.2.15
   Propionate + ATP <-> ADP + Propionyl phosphate  (cytosol)
   Genes: gva:HMPREF0424_0623

Genes: gva:HMPREF0424_0624, gva:HMPREF0424_0663, gva:HMPREF0424_0623, gva:HMPREF0424_0886

Subsystem: Propanoate metabolism